One subsystem of filtered-Reactions.tbl (DriesClose/Validation-PaRMMoSaHN), a genome-scale metabolic model of an organism or community that the file does not name: 8 reactions and 2 genes.

- 2-Oxoglutarate + L-Aspartate ⇌ L-Glutamate + Oxaloacetate in the cytosol. L-Aspartate:2-oxoglutarate aminotransferase (EC 2.6.1.1), encoded by OCPOBL_04985. KEGG R00355; MetaNetX MNXR96079.
- 2-Oxoglutarate + L-Phenylalanine ⇌ L-Glutamate + Phenylpyruvate in the cytosol. L-Phenylalanine:2-oxoglutarate aminotransferase (EC 2.6.1.1, 2.6.1.57, 2.6.1.27), encoded by OCPOBL_04985. MetaNetX MNXR102631.
- 2-Oxoglutarate + L-Tyrosine ⇌ L-Glutamate + p-hydroxyphenylpyruvate in the cytosol. L-Tyrosine:2-oxoglutarate aminotransferase (EC 2.6.1.1), encoded by OCPOBL_04985. KEGG R00734; MetaNetX MNXR105000.
- 2-Oxoglutarate + L-Cysteine ⇌ L-Glutamate + Mercaptopyruvate in the cytosol. L-Cysteine:2-oxoglutarate aminotransferase (EC 2.6.1.1), encoded by OCPOBL_04985. KEGG R00895, R00896; MetaNetX MNXR96990.
- 2-Oxoglutarate + L-Cysteate ⇌ L-Glutamate + 3-Sulfopyruvate in the cytosol. L-Cysteate:2-oxoglutarate aminotransferase (EC 2.6.1.1), encoded by OCPOBL_04985. KEGG R02433; MetaNetX MNXR95161.
- 2-Oxoglutarate + 3-Sulfinoalanine ⇌ L-Glutamate + 3-Sulfinopyruvate in the cytosol. 3-Sulfino-L-alanine:2-oxoglutarate aminotransferase (EC 2.6.1.1), encoded by OCPOBL_04985. KEGG R02619; MetaNetX MNXR107620.
- 2-Oxoglutarate + (2S,4R)-2-amino-4-hydroxypentanedioate ⇌ L-Glutamate + (2R)-2-hydroxy-4-oxopentanedioate in the cytosol. L-erythro-4-Hydroxyglutamate:2-oxoglutarate aminotransferase (EC 2.6.1.1), encoded by OCPOBL_04985.
- L-Malate ⇌ H2O + Fumarate in the cytosol. (S)-malate hydro-lyase (fumarate-forming) (EC 4.2.1.2), encoded by OCPOBL_10285. KEGG R01082; MetaNetX MNXR99705.

Subsystem: TCA cycle VIII (Chlamydia)